UDP-N-acetylmuramoyl-pentapeptide biosynthesis II (lysine-containing) in an organism or community that the file does not name
Subsystem of CAG-269_sp904384245 (ParkinsonLab/Chicken_microbiome), a genome-scale metabolic model of an organism or community that the file does not name. It holds 8 reactions and 7 genes.

reaction | equation | compartment | EC | gene rule | PMID
Phosphoenolpyruvate:UDP-N-acetyl-D-glucosamine 1-carboxyvinyl-transferase | Phosphoenolpyruvate + UDP-N-acetylglucosamine => Phosphate + UDP-N-acetylglucosamine enolpyruvate | cytosol | 2.5.1.7 | k141_243_11262_10270 or k141_296_3051_4301 | -
UDP-N-acetylmuramate:NADP+ oxidoreductase | H+ + NADH + UDP-N-acetylglucosamine enolpyruvate => NAD + UDP-MurNAc | cytosol | 1.3.1.98, 1.1.1.158 | k141_87_4720_3845 | -
UDP-N-acetylmuramate:L-alanine ligase (ADP-forming) | ATP + L-Alanine + UDP-MurNAc => Phosphate + H+ + ADP + UDP-N-acetylmuramoyl-L-alanine | cytosol | 6.3.2.8 | k141_206_1290_2633 | -
UDP-N-acetylmuramoyl-L-alanine:D-glutamate ligase(ADP-forming) | ATP + D-Glutamate + UDP-N-acetylmuramoyl-L-alanine => Phosphate + H+ + ADP + UDP-N-acetylmuramoyl-L-alanyl-D-glutamate | cytosol | 6.3.2.9 | k141_213_5816_6901 | -
UDP-N-acetylmuramoyl-L-alanyl-D-glutamate:L-lysine gamma-ligase (ADP-forming) | ATP + UDP-N-acetylmuramoyl-L-alanyl-D-glutamate + L-Lysine => Phosphate + H+ + ADP + UDP-N-acetylmuramoyl-L-alanyl-D-glutamyl-L-lysine | cytosol | 6.3.2.7 | k141_327_14953_13493 | -
UDP-N-acetylmuramoyl-L-alanyl-D-glutamyl-L-lysine:alanyl-D-alanine ligase (ADP-forming) | ATP + UDP-N-acetylmuramoyl-L-alanyl-D-glutamyl-L-lysine + Ala-Ala => Phosphate + H+ + ADP + UDP-N-acetylmuramoyl-L-alanyl-D-glutamyl-L-lysyl-D-alanyl-D-alanine | cytosol | 6.3.2.10 | k141_65_4469_3168 | -
UDP-N-acetylmuramate:NADP+ oxidoreductase | H+ + NADPH + UDP-N-acetylglucosamine enolpyruvate => NADP + UDP-MurNAc | cytosol | 1.3.1.98, 1.1.1.158 | k141_87_4720_3845 | -
UDP-N-acetylmuramoyl-L-alanyl-D-glutamyl-meso-2,6-diaminoheptanedioate:D-alanyl-D-alanine ligase(ADP-forming) | ATP + UDP-N-acetylmuramoyl-L-alanyl-D-gamma-glutamyl-meso-2-6-diaminopimelate + Ala-Ala => Phosphate + H+ + ADP + UDP-N-acetylmuramoyl-L-alanyl-D-glutamyl-6-carboxy-L-lysyl-D-alanyl- D-alanine | cytosol | 6.3.2.10 | k141_65_4469_3168 | -

Genes: k141_243_11262_10270, k141_296_3051_4301, k141_213_5816_6901, k141_327_14953_13493, k141_87_4720_3845, k141_206_1290_2633, k141_65_4469_3168